# Cardiolipin Biosynthesis CL(i-12:0/a-25:0/a-13:0/i-19:0) (SMP0050768, PW051676)

Organism: Homo sapiens
Category: Disease

## Description
Cardiolipin (CL) is an important component of the inner mitochondrial membrane where it constitutes about 20% of the total lipid composition. It is essential for the optimal function of numerous enzymes that are involved in mitochondrial energy metabolism. (Wikipedia) Cardiolipin biosynthesis occurs mainly in the mitochondria, but there also exists an alternative synthesis route for CDP-diacylglycerol that takes place in the endoplasmic reticulum. This second route may supplement this pathway. All membrane-localized enzymes are coloured dark green in the image. First, dihydroxyacetone phosphate (or glycerone phosphate) from glycolysis is used by the cytosolic enzyme glycerol-3-phosphate dehydrogenase [NAD(+)] to synthesize sn-glycerol 3-phosphate. Second, the mitochondrial outer membrane enzyme glycerol-3-phosphate acyltransferase esterifies an acyl-group to the sn-1 position of sn-glycerol 3-phosphate to form 1-acyl-sn-glycerol 3-phosphate (lysophosphatidic acid or LPA). Third, the enzyme 1-acyl-sn-glycerol-3-phosphate acyltransferase converts LPA into phosphatidic acid (PA or 1,2-diacyl-sn-glycerol 3-phosphate) by esterifying an acyl-group to the sn-2 position of the glycerol backbone. PA is then transferred to the inner mitochondrial membrane to continue cardiolipin synthesis. Fourth, magnesium-dependent phosphatidate cytidylyltransferase catalyzes the conversion of PA into CDP-diacylglycerol. Fifth, CDP-diacylglycerol--glycerol-3-phosphate 3-phosphatidyltransferase synthesizes phosphatidylglycerophosphate (PGP). Sixth, phosphatidylglycerophosphatase and protein-tyrosine phosphatase dephosphorylates PGP to form phosphatidylglycerol (PG). Last, cardiolipin synthase catalyzes the synthesis of cardiolipin by transferring a phosphatidyl group from a second CDP-diacylglycerol to PG. It requires a divalent metal cation cofactor. Newly synthesized cardiolipins undergo remodeling, a process carried out by the enzyme tafazzin. A mutated tafazzin gene disrupts this post-synthetic remodeling and causes Barth syndrome (BTHS), an X-linked human disease (PMID: 16973164). BTHS patients seem to lack acyl specificity and consequently, many potential cardiolipin species can exist (PMID: 16226238).

## Reactions
1. NADH + Dihydroxyacetone phosphate + Hydrogen Ion => NAD + Glycerol 3-phosphate; catalysed by Glycerol-3-phosphate dehydrogenase [NAD(+)], cytoplasmic (GPD1)
2. Isododecanoyl-CoA + Glycerol 3-phosphate => Coenzyme A + LPA(i-12:0/0:0); catalysed by Glycerol-3-phosphate acyltransferase 1, mitochondrial (GPAM)
3. LPA(i-12:0/0:0) + Anteisopentacosanoyl-CoA => Coenzyme A + PA(i-12:0/a-25:0); catalysed by 1-acyl-sn-glycerol-3-phosphate acyltransferase epsilon (AGPAT5)
4. PA(i-12:0/a-25:0) + Cytidine triphosphate => CDP-DG(i-12:0/a-25:0) + Pyrophosphate; catalysed by Phosphatidate cytidylyltransferase 2 (CDS2); EC 2.7.7.41
5. CDP-DG(i-12:0/a-25:0) + Glycerol 3-phosphate => Cytidine monophosphate + PGP(i-12:0/a-25:0); catalysed by CDP-diacylglycerol--glycerol-3-phosphate 3-phosphatidyltransferase, mitochondrial (PGS1); EC 2.7.8.5
6. Water + PGP(i-12:0/a-25:0) => PG(i-12:0/a-25:0) + Phosphate; catalysed by Phosphatidylglycerophosphatase and protein-tyrosine phosphatase 1 (PTPMT1)
7. PG(i-12:0/a-25:0) + CDP-DG(a-13:0/i-19:0) => Cytidine monophosphate + CL(i-12:0/a-25:0/a-13:0/i-19:0); catalysed by Cardiolipin synthase (CRLS1)

## Linked pathways
Glycolysis via Dihydroxyacetone phosphate

## Proteins
Phosphatidate cytidylyltransferase 2 (CDS2, O95674); Cardiolipin synthase (CRLS1, Q9UJA2); CDP-diacylglycerol--glycerol-3-phosphate 3-phosphatidyltransferase, mitochondrial (PGS1, Q32NB8); Glycerol-3-phosphate acyltransferase 1, mitochondrial (GPAM, Q9HCL2); Glycerol-3-phosphate dehydrogenase [NAD(+)], cytoplasmic (GPD1, P21695); Phosphatidylglycerophosphatase and protein-tyrosine phosphatase 1 (PTPMT1, Q8WUK0); 1-acyl-sn-glycerol-3-phosphate acyltransferase epsilon (AGPAT5, Q9NUQ2)

## Metabolites
Anteisopentacosanoyl-CoA; CDP-DG(a-13:0/i-19:0); CDP-DG(i-12:0/a-25:0); CL(i-12:0/a-25:0/a-13:0/i-19:0); Coenzyme A; Cytidine monophosphate; Cytidine triphosphate; Dihydroxyacetone phosphate; Glycerol 3-phosphate; Hydrogen Ion; Isododecanoyl-CoA; LPA(i-12:0/0:0); NAD; NADH; PA(i-12:0/a-25:0); PG(i-12:0/a-25:0); PGP(i-12:0/a-25:0); Phosphate; Pyrophosphate; Water

## References
PMID 16678169, PMID 21173190, PMID 22409430, PMID 18238778, PMID 16460752, PMID 24549054, PMID 7772607, PMID 14702039, PMID 17974005